Pathway: Metabolic pathways - Rhizobium leguminosarum bv. trifolii WSM1325 (part 4 of 10)
KEGG pathway rlg01100
Organism: Rhizobium leguminosarum bv. trifolii WSM1325 (Prokaryotes > Bacteria > Alphaproteobacteria > Rhizobium)
Derived from the reference map by orthology, which does not show that the pathway is active here.

## beta-Oxidation (module M00087, partly present)
Step 2: trans-Hexadec-2-enoyl-CoA <=> (S)-3-Hydroxyhexadecanoyl-CoA. (S)-3-Hydroxyhexadecanoyl-CoA <=> trans-Hexadec-2-enoyl-CoA + H2O (R04738, EC 4.2.1.17). Catalysed by enoyl-CoA hydratase: Rleg_4640; 3-hydroxyacyl-CoA dehydrogenase / enoyl-CoA hydratase / 3-hydroxybutyryl-CoA epimerase: Rleg_0244.
Step 3: (S)-3-Hydroxyhexadecanoyl-CoA <=> 3-Oxopalmitoyl-CoA. (S)-3-Hydroxyhexadecanoyl-CoA + NAD+ <=> 3-Oxopalmitoyl-CoA + NADH + H+ (R04737, EC 1.1.1.35). Catalysed by 3-hydroxyacyl-CoA dehydrogenase / enoyl-CoA hydratase / 3-hydroxybutyryl-CoA epimerase: Rleg_0244.
Step 4: 3-Oxopalmitoyl-CoA <=> Tetradecanoyl-CoA + Acetyl-CoA. Reaction R03991. No gene is listed for this step.
Step 5: Tetradecanoyl-CoA <=> trans-Tetradec-2-enoyl-CoA. Tetradecanoyl-CoA + FAD <=> trans-Tetradec-2-enoyl-CoA + FADH2 (R03990, EC 1.3.8.7). Catalysed by acyl-CoA dehydrogenase: Rleg_4124, Rleg_6429.
Step 6: trans-Tetradec-2-enoyl-CoA <=> (S)-3-Hydroxytetradecanoyl-CoA. (S)-3-Hydroxytetradecanoyl-CoA <=> trans-Tetradec-2-enoyl-CoA + H2O (R04740, EC 4.2.1.17). Catalysed by enoyl-CoA hydratase: Rleg_4640; 3-hydroxyacyl-CoA dehydrogenase / enoyl-CoA hydratase / 3-hydroxybutyryl-CoA epimerase: Rleg_0244.
Step 7: (S)-3-Hydroxytetradecanoyl-CoA <=> 3-Oxotetradecanoyl-CoA. (S)-3-Hydroxytetradecanoyl-CoA + NAD+ <=> 3-Oxotetradecanoyl-CoA + NADH (R04739, EC 1.1.1.35). Catalysed by 3-hydroxyacyl-CoA dehydrogenase / enoyl-CoA hydratase / 3-hydroxybutyryl-CoA epimerase: Rleg_0244.
Step 8: 3-Oxotetradecanoyl-CoA <=> Lauroyl-CoA + Acetyl-CoA. Reaction R03858. No gene is listed for this step.
Step 9: Lauroyl-CoA <=> 2-trans-Dodecenoyl-CoA. Lauroyl-CoA + FAD <=> 2-trans-Dodecenoyl-CoA + FADH2 (R03857, EC 1.3.8.7). Catalysed by acyl-CoA dehydrogenase: Rleg_4124, Rleg_6429.
Step 10: 2-trans-Dodecenoyl-CoA <=> (S)-3-Hydroxydodecanoyl-CoA. (S)-3-Hydroxydodecanoyl-CoA <=> 2-trans-Dodecenoyl-CoA + H2O (R04170, EC 4.2.1.17). Catalysed by enoyl-CoA hydratase: Rleg_4640; 3-hydroxyacyl-CoA dehydrogenase / enoyl-CoA hydratase / 3-hydroxybutyryl-CoA epimerase: Rleg_0244.
Step 11: (S)-3-Hydroxydodecanoyl-CoA <=> 3-Oxododecanoyl-CoA. (S)-3-Hydroxydodecanoyl-CoA + NAD+ <=> 3-Oxododecanoyl-CoA + NADH + H+ (R04741, EC 1.1.1.35). Catalysed by 3-hydroxyacyl-CoA dehydrogenase / enoyl-CoA hydratase / 3-hydroxybutyryl-CoA epimerase: Rleg_0244.
Step 12: 3-Oxododecanoyl-CoA <=> Decanoyl-CoA + Acetyl-CoA. Reaction R04742. No gene is listed for this step.
Step 13: Decanoyl-CoA <=> trans-Dec-2-enoyl-CoA. Decanoyl-CoA + FAD <=> trans-Dec-2-enoyl-CoA + FADH2 (R04754, EC 1.3.8.7). Catalysed by acyl-CoA dehydrogenase: Rleg_4124, Rleg_6429.
Step 14: trans-Dec-2-enoyl-CoA <=> (S)-Hydroxydecanoyl-CoA. (S)-Hydroxydecanoyl-CoA <=> trans-Dec-2-enoyl-CoA + H2O (R04744, EC 4.2.1.17). Catalysed by enoyl-CoA hydratase: Rleg_4640; 3-hydroxyacyl-CoA dehydrogenase / enoyl-CoA hydratase / 3-hydroxybutyryl-CoA epimerase: Rleg_0244.
Step 15: (S)-Hydroxydecanoyl-CoA <=> 3-Oxodecanoyl-CoA. Reaction R04743. No gene is listed for this step.
Step 16: 3-Oxodecanoyl-CoA <=> Octanoyl-CoA + Acetyl-CoA. Reaction R03778. No gene is listed for this step.
Step 17: Octanoyl-CoA <=> trans-Oct-2-enoyl-CoA. Octanoyl-CoA + FAD <=> trans-Oct-2-enoyl-CoA + FADH2 (R03777, EC 1.3.8.7). Catalysed by acyl-CoA dehydrogenase: Rleg_4124, Rleg_6429.
Step 18: trans-Oct-2-enoyl-CoA <=> (S)-3-Hydroxyoctanoyl-CoA. (S)-3-Hydroxyoctanoyl-CoA <=> trans-Oct-2-enoyl-CoA + H2O (R04746, EC 4.2.1.17). Catalysed by enoyl-CoA hydratase: Rleg_4640; 3-hydroxyacyl-CoA dehydrogenase / enoyl-CoA hydratase / 3-hydroxybutyryl-CoA epimerase: Rleg_0244.
Step 19: (S)-3-Hydroxyoctanoyl-CoA <=> 3-Oxooctanoyl-CoA. (S)-3-Hydroxyoctanoyl-CoA + NAD+ <=> 3-Oxooctanoyl-CoA + NADH + H+ (R04745, EC 1.1.1.35). Catalysed by 3-hydroxyacyl-CoA dehydrogenase / enoyl-CoA hydratase / 3-hydroxybutyryl-CoA epimerase: Rleg_0244.
Step 20: 3-Oxooctanoyl-CoA <=> Hexanoyl-CoA + Acetyl-CoA. Reaction R04747. No gene is listed for this step.
Step 21: Hexanoyl-CoA <=> trans-Hex-2-enoyl-CoA. Hexanoyl-CoA + FAD <=> trans-Hex-2-enoyl-CoA + FADH2 (R04751, EC 1.3.8.1, 1.3.8.7). Catalysed by butyryl-CoA dehydrogenase: Rleg_6504; acyl-CoA dehydrogenase: Rleg_4124, Rleg_6429.
Step 22: trans-Hex-2-enoyl-CoA <=> (S)-Hydroxyhexanoyl-CoA. (S)-Hydroxyhexanoyl-CoA <=> trans-Hex-2-enoyl-CoA + H2O (R04749, EC 4.2.1.17). Catalysed by enoyl-CoA hydratase: Rleg_4640; 3-hydroxyacyl-CoA dehydrogenase / enoyl-CoA hydratase / 3-hydroxybutyryl-CoA epimerase: Rleg_0244.
Step 23: (S)-Hydroxyhexanoyl-CoA <=> 3-Oxohexanoyl-CoA. (S)-Hydroxyhexanoyl-CoA + NAD+ <=> 3-Oxohexanoyl-CoA + NADH + H+ (R04748, EC 1.1.1.35). Catalysed by 3-hydroxyacyl-CoA dehydrogenase / enoyl-CoA hydratase / 3-hydroxybutyryl-CoA epimerase: Rleg_0244.
Step 24: 3-Oxohexanoyl-CoA <=> Butanoyl-CoA + Acetyl-CoA. Acetyl-CoA + Butanoyl-CoA <=> CoA + 3-Oxohexanoyl-CoA (R01177, EC 2.3.1.9). Catalysed by acetyl-CoA C-acetyltransferase: Rleg_0242, Rleg_4150, Rleg_4736, Rleg_6505.
Step 25: Butanoyl-CoA <=> Crotonoyl-CoA. Butanoyl-CoA + FAD <=> FADH2 + Crotonoyl-CoA (R01175, EC 1.3.8.1, 1.3.8.7). Catalysed by butyryl-CoA dehydrogenase: Rleg_6504; acyl-CoA dehydrogenase: Rleg_4124, Rleg_6429.
Step 26: Crotonoyl-CoA <=> (S)-3-Hydroxybutanoyl-CoA. (S)-3-Hydroxybutanoyl-CoA <=> Crotonoyl-CoA + H2O (R03026, EC 4.2.1.150, 4.2.1.17). Catalysed by enoyl-CoA hydratase: Rleg_4640; short-chain-enoyl-CoA hydratase: Rleg_1480, Rleg_5256; 3-hydroxyacyl-CoA dehydrogenase / enoyl-CoA hydratase / 3-hydroxybutyryl-CoA epimerase: Rleg_0244.
Step 27: (S)-3-Hydroxybutanoyl-CoA <=> Acetoacetyl-CoA. (S)-3-Hydroxybutanoyl-CoA + NAD+ <=> Acetoacetyl-CoA + NADH + H+ (R01975, EC 1.1.1.35). Catalysed by 3-hydroxyacyl-CoA dehydrogenase / enoyl-CoA hydratase / 3-hydroxybutyryl-CoA epimerase: Rleg_0244.
Step 28: Acetoacetyl-CoA <=> Acetyl-CoA. 2 Acetyl-CoA <=> CoA + Acetoacetyl-CoA (R00238, EC 2.3.1.9). Catalysed by acetyl-CoA C-acetyltransferase: Rleg_0242, Rleg_4150, Rleg_4736, Rleg_6505.

## Cobalamin biosynthesis, anaerobic, uroporphyrinogen III => sirohydrochlorin => cobyrinate a,c-diamide (module M00924, partly present)
Step 1: Uroporphyrinogen III <=> Precorrin 2. Reaction R03194 (Rleg_1823, Rleg_2366), as in step 1 of module M00925.
Step 2: Precorrin 2 <=> Sirohydrochlorin. Precorrin 2 + NAD+ <=> Sirohydrochlorin + NADH + H+ (R03947, EC 1.3.1.76). Catalysed by uroporphyrin-III C-methyltransferase / precorrin-2 dehydrogenase / sirohydrochlorin ferrochelatase: Rleg_1823.
Step 3: Sirohydrochlorin <=> Cobalt-sirohydrochlorin. Reaction R05807. No gene is listed for this step.
Step 4: Cobalt-sirohydrochlorin <=> Cobalt-factor III. Cobalt-sirohydrochlorin + S-Adenosyl-L-methionine <=> Cobalt-factor III + S-Adenosyl-L-homocysteine (R05808, EC 2.1.1.151). Catalysed by precorrin-2/cobalt-factor-2 C20-methyltransferase: Rleg_7176.
Step 5: Cobalt-factor III <=> Cobalt-precorrin 4. S-Adenosyl-L-methionine + Cobalt-factor III + Reduced acceptor <=> S-Adenosyl-L-homocysteine + Cobalt-precorrin 4 + Acceptor (R11580, EC 2.1.1.272). Catalysed by precorrin-3B C17-methyltransferase / cobalt-factor III methyltransferase: Rleg_7177.
Step 6: Cobalt-precorrin 4 <=> Cobalt-precorrin 5A. Cobalt-precorrin 4 + S-Adenosyl-L-methionine <=> Cobalt-precorrin 5A + S-Adenosyl-L-homocysteine (R05810, EC 2.1.1.271). Catalysed by precorrin-4/cobalt-precorrin-4 C11-methyltransferase: Rleg_7180.
Step 7: Cobalt-precorrin 5A <=> Cobalt-precorrin 5B. Cobalt-precorrin 5A + H2O <=> Cobalt-precorrin 5B + Acetaldehyde (R07772, EC 3.7.1.12). Catalysed by cobalt-precorrin 5A hydrolase: Rleg_2368.
Step 8: Cobalt-precorrin 5B <=> Cobalt-precorrin 6. Reaction R07773. No gene is listed for this step.
Step 9: Cobalt-precorrin 6 <=> Cobalt-dihydro-precorrin 6. Cobalt-precorrin 6 + NADH + H+ <=> Cobalt-dihydro-precorrin 6 + NAD+ (R05812, EC 1.3.1.106). Catalysed by precorrin-6A/cobalt-precorrin-6A reductase: Rleg_7178.
Step 10: Cobalt-dihydro-precorrin 6 <=> Cobalt-precorrin 7. Cobalt-dihydro-precorrin 6 + S-Adenosyl-L-methionine <=> Cobalt-precorrin 7 + S-Adenosyl-L-homocysteine + CO2 (R07774, EC 2.1.1.196). Catalysed by precorrin-6B C5,15-methyltransferase / cobalt-precorrin-6B C5,C15-methyltransferase: Rleg_7179.
Step 11: Cobalt-precorrin 7 <=> Cobalt-precorrin 8. Cobalt-precorrin 7 + S-Adenosyl-L-methionine <=> Cobalt-precorrin 8 + S-Adenosyl-L-homocysteine (R07775, EC 2.1.1.289). Catalysed by precorrin-6B C5,15-methyltransferase / cobalt-precorrin-6B C5,C15-methyltransferase: Rleg_7179.
Step 12: Cobalt-precorrin 8 <=> Cobyrinate (R05814, EC 5.4.99.60). Catalysed by precorrin-8X/cobalt-precorrin-8 methylmutase: Rleg_7175.
Step 13: Cobyrinate <=> Cob(II)yrinate a,c diamide. Cobyrinate + 2 L-Glutamine + 2 ATP + 2 H2O <=> Cob(II)yrinate a,c diamide + 2 L-Glutamate + 2 ADP + 2 Orthophosphate (R05815, EC 6.3.5.11). Catalysed by cobyrinic acid a,c-diamide synthase: Rleg_2365.

## Reductive pentose phosphate cycle (Calvin cycle) (module M00165, partly present)
Step 1: CO2 + D-Ribulose 1,5-bisphosphate <=> 3-Phospho-D-glycerate. Reaction R00024. No gene is listed for this step.
Step 2: 3-Phospho-D-glycerate <=> 3-Phospho-D-glyceroyl phosphate. Reaction R01512 (Rleg_3538), as in step 3 of module M00002.
Step 3: 3-Phospho-D-glyceroyl phosphate <=> D-Glyceraldehyde 3-phosphate. Reaction R01061 (Rleg_3533), as in step 2 of module M00002.
Step 4: D-Glyceraldehyde 3-phosphate <=> Glycerone phosphate. Reaction R01015 (Rleg_2031), as in step 1 of module M00002.
Step 5: D-Glyceraldehyde 3-phosphate + Glycerone phosphate <=> D-Fructose 1,6-bisphosphate. D-Fructose 1,6-bisphosphate <=> Glycerone phosphate + D-Glyceraldehyde 3-phosphate (R01068, EC 4.1.2.13). Catalysed by fructose-bisphosphate aldolase, class I: Rleg_3539; fructose-bisphosphate aldolase, class II: Rleg_5315; fructose-bisphosphate aldolase, class I: Rleg_0294, Rleg_5219.
Step 6: D-Fructose 1,6-bisphosphate <=> D-Fructose 6-phosphate. Reaction R00762. No gene is listed for this step.
Step 7: D-Fructose 6-phosphate + D-Glyceraldehyde 3-phosphate <=> D-Erythrose 4-phosphate + D-Xylulose 5-phosphate. Reaction R01067 (Rleg_0444, Rleg_2254, Rleg_2255, Rleg_3532), as in step 8 of module M00004.
Step 8: D-Erythrose 4-phosphate + Glycerone phosphate <=> Sedoheptulose 1,7-bisphosphate. Sedoheptulose 1,7-bisphosphate <=> Glycerone phosphate + D-Erythrose 4-phosphate (R01829, EC 4.1.2.13). Catalysed by fructose-bisphosphate aldolase, class I: Rleg_3539; fructose-bisphosphate aldolase, class II: Rleg_5315; fructose-bisphosphate aldolase, class I: Rleg_0294, Rleg_5219.
Step 9: From the product of step 7: D-Erythrose 4-phosphate + D-Fructose 6-phosphate <=> Sedoheptulose 7-phosphate + D-Glyceraldehyde 3-phosphate. Reaction R08575 (Rleg_3736), as in step 7 of module M00004.
Step 10: From the product of step 8: Sedoheptulose 1,7-bisphosphate <=> Sedoheptulose 7-phosphate. Reaction R01845. No gene is listed for this step.
Step 11: Sedoheptulose 7-phosphate + D-Glyceraldehyde 3-phosphate <=> D-Ribose 5-phosphate + D-Xylulose 5-phosphate. Reaction R01641 (Rleg_0444, Rleg_2254, Rleg_2255, Rleg_3532), as in step 6 of module M00004.
Step 12: D-Ribose 5-phosphate <=> D-Ribulose 5-phosphate. Reaction R01056 (Rleg_2232, Rleg_2065), as in step 5 of module M00004.
Step 13: From the product of step 11: D-Xylulose 5-phosphate <=> D-Ribulose 5-phosphate. Reaction R01529 (Rleg_2125, Rleg_5225), as in step 4 of module M00004.
Step 14: D-Ribulose 5-phosphate <=> D-Ribulose 1,5-bisphosphate. Reaction R01523. No gene is listed for this step.

## KDO2-lipid A biosynthesis, Raetz pathway, LpxL-LpxM type (module M00060, partly present)
Step 1: UDP-N-acetyl-alpha-D-glucosamine <=> UDP-3-O-(3-hydroxytetradecanoyl)-N-acetylglucosamine. (3R)-3-Hydroxytetradecanoyl-[acyl-carrier protein] + UDP-N-acetyl-alpha-D-glucosamine <=> Acyl-carrier protein + UDP-3-O-(3-hydroxytetradecanoyl)-N-acetylglucosamine (R04567, EC 2.3.1.129). Catalysed by UDP-N-acetylglucosamine acyltransferase: Rleg_1786.
Step 2: UDP-3-O-(3-hydroxytetradecanoyl)-N-acetylglucosamine <=> UDP-3-O-(3-hydroxytetradecanoyl)-D-glucosamine. UDP-3-O-(3-hydroxytetradecanoyl)-N-acetylglucosamine + H2O <=> UDP-3-O-(3-hydroxytetradecanoyl)-D-glucosamine + Acetate (R04587, EC 3.5.1.108). Catalysed by UDP-3-O-[3-hydroxymyristoyl] N-acetylglucosamine deacetylase: Rleg_2844.
Step 3: UDP-3-O-(3-hydroxytetradecanoyl)-D-glucosamine <=> UDP-2,3-bis(3-hydroxytetradecanoyl)glucosamine. UDP-3-O-(3-hydroxytetradecanoyl)-D-glucosamine + (3R)-3-Hydroxytetradecanoyl-[acyl-carrier protein] <=> UDP-2,3-bis(3-hydroxytetradecanoyl)glucosamine + Acyl-carrier protein (R04550, EC 2.3.1.191). Catalysed by UDP-3-O-[3-hydroxymyristoyl] glucosamine N-acyltransferase: Rleg_1784.
Step 4: UDP-2,3-bis(3-hydroxytetradecanoyl)glucosamine <=> Lipid X. UDP-2,3-bis(3-hydroxytetradecanoyl)glucosamine + H2O <=> UMP + Lipid X (R04549, EC 3.6.1.54). Catalysed by UDP-2,3-diacylglucosamine hydrolase: Rleg_1787.
Step 5: UDP-2,3-bis(3-hydroxytetradecanoyl)glucosamine + Lipid X <=> Lipid A disaccharide. UDP-2,3-bis(3-hydroxytetradecanoyl)glucosamine + Lipid X <=> UDP + Lipid A disaccharide (R04606, EC 2.4.1.182). Catalysed by lipid-A-disaccharide synthase: Rleg_1788.
Step 6: Lipid A disaccharide <=> 2,3,2'3'-Tetrakis(3-hydroxytetradecanoyl)-D-glucosaminyl-1,6-beta-D-glucosamine 1,4'-bisphosphate. ATP + Lipid A disaccharide <=> ADP + 2,3,2'3'-Tetrakis(3-hydroxytetradecanoyl)-D-glucosaminyl-1,6-beta-D-glucosamine 1,4'-bisphosphate (R04657, EC 2.7.1.130). Catalysed by tetraacyldisaccharide 4'-kinase: Rleg_0534.
Step 7: 2,3,2'3'-Tetrakis(3-hydroxytetradecanoyl)-D-glucosaminyl-1,6-beta-D-glucosamine 1,4'-bisphosphate <=> 3-Deoxy-D-manno-octulosonyl-lipid IV(A). 2,3,2'3'-Tetrakis(3-hydroxytetradecanoyl)-D-glucosaminyl-1,6-beta-D-glucosamine 1,4'-bisphosphate + CMP-3-deoxy-D-manno-octulosonate <=> 3-Deoxy-D-manno-octulosonyl-lipid IV(A) + CMP (R04658, EC 2.4.99.12). Catalysed by 3-deoxy-D-manno-octulosonic-acid transferase: Rleg_0532.
Step 8: 3-Deoxy-D-manno-octulosonyl-lipid IV(A) <=> KDO2-lipid IVA. 3-Deoxy-D-manno-octulosonyl-lipid IV(A) + CMP-3-deoxy-D-manno-octulosonate <=> KDO2-lipid IVA + CMP (R05074, EC 2.4.99.13). Catalysed by 3-deoxy-D-manno-octulosonic-acid transferase: Rleg_0532.
Step 9: KDO2-lipid IVA <=> Lauroyl-KDO2-lipid IV(A). Dodecanoyl-[acyl-carrier protein] + KDO2-lipid IVA <=> Lauroyl-KDO2-lipid IV(A) + Acyl-carrier protein (R05146, EC 2.3.1.241). Catalysed by Kdo2-lipid IVA lauroyltransferase/acyltransferase: Rleg_2354.
Step 10: Lauroyl-KDO2-lipid IV(A) <=> KDO2-lipid A. Reaction R05075. No gene is listed for this step.

## Heme biosynthesis, plants and bacteria, glutamate => heme (module M00121, partly present)
Step 1: L-Glutamate <=> L-Glutamyl-tRNA(Glu). tRNA(Glu) + L-Glutamate + ATP <=> L-Glutamyl-tRNA(Glu) + Diphosphate + AMP (R05578, EC 6.1.1.17). Catalysed by glutamyl-tRNA synthetase: Rleg_3717.
Step 2: L-Glutamyl-tRNA(Glu) <=> (S)-4-Amino-5-oxopentanoate. Reaction R04109. No gene is listed for this step.
Step 3: (S)-4-Amino-5-oxopentanoate <=> 5-Aminolevulinate. 5-Aminolevulinate <=> (S)-4-Amino-5-oxopentanoate (R02272, EC 5.4.3.8). Catalysed by glutamate-1-semialdehyde 2,1-aminomutase: Rleg_4011.
Step 4: 5-Aminolevulinate <=> Porphobilinogen. 2 5-Aminolevulinate <=> Porphobilinogen + 2 H2O (R00036, EC 4.2.1.24). Catalysed by porphobilinogen synthase: Rleg_1262.
Step 5: Porphobilinogen <=> Hydroxymethylbilane. 4 Porphobilinogen + H2O <=> Hydroxymethylbilane + 4 Ammonia (R00084, EC 2.5.1.61). Catalysed by hydroxymethylbilane synthase: Rleg_4020.
Step 6: Hydroxymethylbilane <=> Uroporphyrinogen III. Hydroxymethylbilane <=> Uroporphyrinogen III + H2O (R03165, EC 4.2.1.75). Catalysed by uroporphyrinogen-III synthase: Rleg_4021.
Step 7: Uroporphyrinogen III <=> Coproporphyrinogen III. Uroporphyrinogen III <=> Coproporphyrinogen III + 4 CO2 (R03197, EC 4.1.1.37). Catalysed by uroporphyrinogen decarboxylase: Rleg_4260.
Step 8: Coproporphyrinogen III <=> Protoporphyrinogen IX. Coproporphyrinogen III + Oxygen <=> Protoporphyrinogen IX + 2 CO2 + 2 H2O (R03220, EC 1.3.3.3). Catalysed by coproporphyrinogen III oxidase: Rleg_3050.
Step 9: Protoporphyrinogen IX <=> Protoporphyrin. Protoporphyrinogen IX + 3 Acceptor <=> Protoporphyrin + 3 Reduced acceptor (R12605, EC 1.3.99.-). Catalysed by protoporphyrinogen IX oxidase: Rleg_4259.
Step 10: Protoporphyrin <=> Heme. Protoporphyrin + Fe2+ <=> Heme + 2 H+ (R00310, EC 4.98.1.1). Catalysed by protoporphyrin/coproporphyrin ferrochelatase: Rleg_3606.

## Cobalamin biosynthesis, cobyrinate a,c-diamide => cobalamin (module M00122, partly present)
Step 1: Cob(II)yrinate a,c diamide <=> Adenosyl cobyrinate a,c diamide. 2 ATP + 2 Cob(II)yrinate a,c diamide + [Reduced NADPH---hemoprotein reductase] <=> 2 Triphosphate + 2 Adenosyl cobyrinate a,c diamide + [Oxidized NADPH---hemoprotein reductase] (R12184, EC 2.5.1.17). Catalysed by cob(I)alamin adenosyltransferase: Rleg_3852; cob(I)alamin adenosyltransferase: Rleg_2370.
Step 2: Adenosyl cobyrinate a,c diamide <=> Adenosyl cobyrinate hexaamide. Adenosyl cobyrinate a,c diamide + 4 L-Glutamine + 4 ATP + 4 H2O <=> Adenosyl cobyrinate hexaamide + 4 L-Glutamate + 4 Orthophosphate + 4 ADP (R05225, EC 6.3.5.10). Catalysed by adenosylcobyric acid synthase: Rleg_2381.
Step 3: Adenosyl cobyrinate hexaamide <=> Adenosyl cobinamide. ATP + Adenosyl cobyrinate hexaamide + (R)-1-Aminopropan-2-ol <=> ADP + Orthophosphate + Adenosyl cobinamide (R07302, EC 6.3.1.10). Catalysed by cobalamin biosynthesis protein CobC: Rleg_2364; adenosylcobinamide-phosphate synthase: Rleg_2363.
Step 4: Adenosyl cobinamide <=> Adenosyl cobinamide phosphate. Adenosyl cobinamide + ATP <=> Adenosyl cobinamide phosphate + ADP (R05221, EC 2.7.1.156). Catalysed by adenosylcobinamide kinase / adenosylcobinamide-phosphate guanylyltransferase: Rleg_2373. Alternatively: Adenosyl cobinamide + GTP <=> Adenosyl cobinamide phosphate + GDP (R06558, EC 2.7.1.156). Catalysed by adenosylcobinamide kinase / adenosylcobinamide-phosphate guanylyltransferase: Rleg_2373.
* Alternative to steps 3-4: Adenosyl cobyrinate hexaamide <=> Adenosyl cobinamide phosphate. Adenosyl cobyrinate hexaamide + D-1-Aminopropan-2-ol O-phosphate + ATP <=> Adenosyl cobinamide phosphate + ADP + Orthophosphate (R06529, EC 6.3.1.10). Catalysed by cobalamin biosynthesis protein CobC: Rleg_2364; adenosylcobinamide-phosphate synthase: Rleg_2363.
Step 5: Adenosyl cobinamide phosphate <=> Adenosine-GDP-cobinamide. Adenosyl cobinamide phosphate + GTP <=> Adenosine-GDP-cobinamide + Diphosphate (R05222, EC 2.7.7.62). Catalysed by adenosylcobinamide kinase / adenosylcobinamide-phosphate guanylyltransferase: Rleg_2373.
Step 6: New starting compound: Dimethylbenzimidazole <=> N1-(5-Phospho-alpha-D-ribosyl)-5,6-dimethylbenzimidazole. Nicotinate D-ribonucleotide + Dimethylbenzimidazole <=> Nicotinate + N1-(5-Phospho-alpha-D-ribosyl)-5,6-dimethylbenzimidazole + H+ (R04148, EC 2.4.2.21). Catalysed by nicotinate-nucleotide--dimethylbenzimidazole phosphoribosyltransferase: Rleg_2318.
Step 7: N1-(5-Phospho-alpha-D-ribosyl)-5,6-dimethylbenzimidazole <=> alpha-Ribazole. Reaction R04594. No gene is listed for this step.
Step 8: Adenosine-GDP-cobinamide + alpha-Ribazole <=> Cobamide coenzyme. Cobamide coenzyme + GMP <=> Adenosine-GDP-cobinamide + alpha-Ribazole (R05223, EC 2.7.8.26). Catalysed by adenosylcobinamide-GDP ribazoletransferase: Rleg_2319.

## Riboflavin biosynthesis, plants and bacteria, GTP => riboflavin/FMN/FAD (module M00125, partly present)
Step 1: GTP <=> 2,5-Diamino-6-(5-phospho-D-ribosylamino)pyrimidin-4(3H)-one. GTP + 4 H2O <=> Formate + 2,5-Diamino-6-(5-phospho-D-ribosylamino)pyrimidin-4(3H)-one + 2 Orthophosphate (R00425, EC 3.5.4.25). Catalysed by 3,4-dihydroxy 2-butanone 4-phosphate synthase / GTP cyclohydrolase II: Rleg_0626.
Step 2: 2,5-Diamino-6-(5-phospho-D-ribosylamino)pyrimidin-4(3H)-one <=> 5-Amino-6-(5'-phosphoribosylamino)uracil. 2,5-Diamino-6-(5-phospho-D-ribosylamino)pyrimidin-4(3H)-one + H2O <=> 5-Amino-6-(5'-phosphoribosylamino)uracil + Ammonia (R03459, EC 3.5.4.26). Catalysed by diaminohydroxyphosphoribosylaminopyrimidine deaminase / 5-amino-6-(5-phosphoribosylamino)uracil reductase: Rleg_1268.
Step 3: 5-Amino-6-(5'-phosphoribosylamino)uracil <=> 5-Amino-6-(5'-phospho-D-ribitylamino)uracil. 5-Amino-6-(5'-phospho-D-ribitylamino)uracil + NADP+ <=> 5-Amino-6-(5'-phosphoribosylamino)uracil + NADPH + H+ (R03458, EC 1.1.1.193). Catalysed by diaminohydroxyphosphoribosylaminopyrimidine deaminase / 5-amino-6-(5-phosphoribosylamino)uracil reductase: Rleg_1268.
Step 4: 5-Amino-6-(5'-phospho-D-ribitylamino)uracil <=> 5-Amino-6-(1-D-ribitylamino)uracil. Reaction R07280. No gene is listed for this step.
Step 5: New starting compound: D-Ribulose 5-phosphate <=> L-3,4-Dihydroxybutan-2-one 4-phosphate. D-Ribulose 5-phosphate <=> L-3,4-Dihydroxybutan-2-one 4-phosphate + Formate (R07281, EC 4.1.99.12). Catalysed by 3,4-dihydroxy 2-butanone 4-phosphate synthase: Rleg_2262; 3,4-dihydroxy 2-butanone 4-phosphate synthase / GTP cyclohydrolase II: Rleg_0626.
Step 6: 5-Amino-6-(1-D-ribitylamino)uracil + L-3,4-Dihydroxybutan-2-one 4-phosphate <=> 6,7-Dimethyl-8-(D-ribityl)lumazine. 5-Amino-6-(1-D-ribitylamino)uracil + L-3,4-Dihydroxybutan-2-one 4-phosphate <=> 6,7-Dimethyl-8-(D-ribityl)lumazine + 2 H2O + Orthophosphate (R04457, EC 2.5.1.78). Catalysed by 6,7-dimethyl-8-ribityllumazine synthase: Rleg_1279, Rleg_2686.
Step 7: 6,7-Dimethyl-8-(D-ribityl)lumazine <=> Riboflavin. 2 6,7-Dimethyl-8-(D-ribityl)lumazine <=> Riboflavin + 5-Amino-6-(1-D-ribitylamino)uracil (R00066, EC 2.5.1.9). Catalysed by riboflavin synthase: Rleg_1269.
Step 8: Riboflavin <=> FMN. ATP + Riboflavin <=> ADP + FMN (R00549, EC 2.7.1.26). Catalysed by riboflavin kinase / FMN adenylyltransferase: Rleg_0518.
Step 9: FMN <=> FAD. ATP + FMN <=> Diphosphate + FAD (R00161, EC 2.7.7.2). Catalysed by riboflavin kinase / FMN adenylyltransferase: Rleg_0518.

## Methionine biosynthesis, aspartate => homoserine => methionine (module M00017, partly present)
Step 1: L-Aspartate <=> 4-Phospho-L-aspartate. Reaction R00480 (Rleg_3818), as in step 1 of module M00016.
Step 2: 4-Phospho-L-aspartate <=> L-Aspartate 4-semialdehyde. Reaction R02291 (Rleg_4232), as in step 2 of module M00016.
Step 3: L-Aspartate 4-semialdehyde <=> L-Homoserine. Reaction R01773 (Rleg_1739), as in step 3 of module M00018. Alternatively: Reaction R01775 (Rleg_1739), as in step 3 of module M00018.
Step 4: L-Homoserine <=> O-Succinyl-L-homoserine. Succinyl-CoA + L-Homoserine <=> CoA + O-Succinyl-L-homoserine (R01777, EC 2.3.1.46). Catalysed by homoserine O-succinyltransferase/O-acetyltransferase: Rleg_4134.
Step 5: O-Succinyl-L-homoserine <=> L-Cystathionine. Reaction R03260. No gene is listed for this step.
Step 6: From the product of step 3: L-Homoserine <=> O-Phospho-L-homoserine. Reaction R01771 (Rleg_0652), as in step 4 of module M00018.
Step 7: O-Phospho-L-homoserine <=> L-Cystathionine. Reaction R13363. No gene is listed for this step.
Step 8: L-Cystathionine <=> L-Homocysteine. L-Cystathionine + H2O <=> L-Homocysteine + Ammonia + Pyruvate (R01286, EC 4.4.1.13). Catalysed by cysteine-S-conjugate beta-lyase: Rleg_1761.
Step 9: L-Homocysteine <=> L-Methionine. 5-Methyltetrahydrofolate + L-Homocysteine <=> Tetrahydrofolate + L-Methionine (R00946, EC 2.1.1.13). Catalysed by 5-methyltetrahydrofolate--homocysteine methyltransferase: Rleg_2911.

## C5 isoprenoid biosynthesis, non-mevalonate pathway (module M00096, partly present)
Step 1: D-Glyceraldehyde 3-phosphate + Pyruvate <=> 1-Deoxy-D-xylulose 5-phosphate. Pyruvate + D-Glyceraldehyde 3-phosphate <=> 1-Deoxy-D-xylulose 5-phosphate + CO2 (R05636, EC 2.2.1.7). Catalysed by 1-deoxy-D-xylulose-5-phosphate synthase: Rleg_0607.
Step 2: 1-Deoxy-D-xylulose 5-phosphate <=> 2-C-Methyl-D-erythritol 4-phosphate. 2-C-Methyl-D-erythritol 4-phosphate + NADP+ <=> 1-Deoxy-D-xylulose 5-phosphate + NADPH + H+ (R05688, EC 1.1.1.267). Catalysed by 1-deoxy-D-xylulose-5-phosphate reductoisomerase: Rleg_3905.
Step 3: 2-C-Methyl-D-erythritol 4-phosphate <=> 4-(Cytidine 5'-diphospho)-2-C-methyl-D-erythritol. 2-C-Methyl-D-erythritol 4-phosphate + CTP <=> 4-(Cytidine 5'-diphospho)-2-C-methyl-D-erythritol + Diphosphate (R05633, EC 2.7.7.60). Catalysed by 2-C-methyl-D-erythritol 4-phosphate cytidylyltransferase / 2-C-methyl-D-erythritol 2,4-cyclodiphosphate synthase: Rleg_1809.
Step 4: 4-(Cytidine 5'-diphospho)-2-C-methyl-D-erythritol <=> 2-Phospho-4-(cytidine 5'-diphospho)-2-C-methyl-D-erythritol. 4-(Cytidine 5'-diphospho)-2-C-methyl-D-erythritol + ATP <=> 2-Phospho-4-(cytidine 5'-diphospho)-2-C-methyl-D-erythritol + ADP (R05634, EC 2.7.1.148). Catalysed by 4-diphosphocytidyl-2-C-methyl-D-erythritol kinase: Rleg_0565.
Step 5: 2-Phospho-4-(cytidine 5'-diphospho)-2-C-methyl-D-erythritol <=> 2-C-Methyl-D-erythritol 2,4-cyclodiphosphate. 2-Phospho-4-(cytidine 5'-diphospho)-2-C-methyl-D-erythritol <=> 2-C-Methyl-D-erythritol 2,4-cyclodiphosphate + CMP (R05637, EC 4.6.1.12). Catalysed by 2-C-methyl-D-erythritol 4-phosphate cytidylyltransferase / 2-C-methyl-D-erythritol 2,4-cyclodiphosphate synthase: Rleg_1809.
Step 6: 2-C-Methyl-D-erythritol 2,4-cyclodiphosphate <=> 1-Hydroxy-2-methyl-2-butenyl 4-diphosphate. 2-C-Methyl-D-erythritol 2,4-cyclodiphosphate + 2 Reduced ferredoxin <=> 1-Hydroxy-2-methyl-2-butenyl 4-diphosphate + H2O + 2 Oxidized ferredoxin (R08689, EC 1.17.7.1). Catalysed by (E)-4-hydroxy-3-methylbut-2-enyl-diphosphate synthase: Rleg_4159. Alternatively: 1-Hydroxy-2-methyl-2-butenyl 4-diphosphate + H2O + Oxidized flavodoxin <=> 2-C-Methyl-D-erythritol 2,4-cyclodiphosphate + Reduced flavodoxin (R10859, EC 1.17.7.3). Catalysed by (E)-4-hydroxy-3-methylbut-2-enyl-diphosphate synthase: Rleg_4159.
Step 7: 1-Hydroxy-2-methyl-2-butenyl 4-diphosphate <=> Isopentenyl diphosphate. 1-Hydroxy-2-methyl-2-butenyl 4-diphosphate + 2 Reduced ferredoxin + 2 H+ <=> Isopentenyl diphosphate + 2 Oxidized ferredoxin + H2O (R05884, EC 1.17.7.4). Catalysed by 4-hydroxy-3-methylbut-2-en-1-yl diphosphate reductase: Rleg_0651.
Step 8: Isopentenyl diphosphate <=> Dimethylallyl diphosphate. Reaction R01123. No gene is listed for this step.

## Pimeloyl-ACP biosynthesis, BioC-BioH pathway, malonyl-ACP => pimeloyl-ACP (module M00572, partly present)
Step 1: Malonyl-[acyl-carrier protein] <=> Malonyl-[acp] methyl ester. Reaction R09543. No gene is listed for this step.
Step 2: Malonyl-[acp] methyl ester <=> 3-Ketoglutaryl-[acp] methyl ester. Malonyl-[acp] methyl ester + Malonyl-[acyl-carrier protein] <=> 3-Ketoglutaryl-[acp] methyl ester + CO2 + Acyl-carrier protein (R10115, EC 2.3.1.179, 2.3.1.41). Catalysed by 3-oxoacyl-[acyl-carrier-protein] synthase I: Rleg_4379; 3-oxoacyl-[acyl-carrier-protein] synthase II: Rleg_1202, Rleg_1941, Rleg_2356, Rleg_2357.
Step 3: 3-Ketoglutaryl-[acp] methyl ester <=> 3-Hydroxyglutaryl-[acp] methyl ester. 3-Ketoglutaryl-[acp] methyl ester + NADPH + H+ <=> 3-Hydroxyglutaryl-[acp] methyl ester + NADP+ (R10116, EC 1.1.1.100). Catalysed by 3-oxoacyl-[acyl-carrier protein] reductase: Rleg_0121, Rleg_0806, Rleg_1090, Rleg_1200, Rleg_3357, Rleg_3437, Rleg_3555, Rleg_3930, Rleg_5672, Rleg_5680, Rleg_5749, Rleg_6173, Rleg_6786.
Step 4: 3-Hydroxyglutaryl-[acp] methyl ester <=> Enoylglutaryl-[acp] methyl ester. 3-Hydroxyglutaryl-[acp] methyl ester <=> Enoylglutaryl-[acp] methyl ester + H2O (R10117, EC 4.2.1.59). Catalysed by 3-hydroxyacyl-[acyl-carrier-protein] dehydratase: Rleg_1785, Rleg_2358.
Step 5: Enoylglutaryl-[acp] methyl ester <=> Glutaryl-[acp] methyl ester. Enoylglutaryl-[acp] methyl ester + NADPH + H+ <=> Glutaryl-[acp] methyl ester + NADP+ (R10118, EC 1.3.1.10). Catalysed by enoyl-[acyl-carrier protein] reductase I: Rleg_0631, Rleg_4380.
Step 6: Glutaryl-[acp] methyl ester <=> 3-Ketopimeloyl-[acp] methyl ester. Glutaryl-[acp] methyl ester + Malonyl-[acyl-carrier protein] <=> 3-Ketopimeloyl-[acp] methyl ester + CO2 + Acyl-carrier protein (R10119, EC 2.3.1.179, 2.3.1.41). Catalysed by 3-oxoacyl-[acyl-carrier-protein] synthase I: Rleg_4379; 3-oxoacyl-[acyl-carrier-protein] synthase II: Rleg_1202, Rleg_1941, Rleg_2356, Rleg_2357.
